One subsystem of AGORA2 Enterococcus faecalis DS5, a genome-scale metabolic model of Enterococcus faecalis DS5, version 2.01: 177 reactions and 208 genes (part 2 of 2).

81. Glycyl-L-phenylalanine transport via ABC system
   ATP [cytosol] + Glycylphenylalanine [extracellular space] + H2O [cytosol] => ADP [cytosol] + Glycylphenylalanine [cytosol] + H+ [cytosol] + phosphate [cytosol]
   Genes: (EFEG_RS0105865 or EFEG_RS16285) or (EFEG_RS16275 or EFEG_RS10560) or (EFEG_RS16290 or EFEG_RS0105870) or (EFEG_RS17215 or EFEG_RS19080 or EFEG_RS16270 or EFEG_RS0105990 or EFEG_RS21950 or EFEG_RS21415 or EFEG_RS16200 or EFEG_RS20410 or EFEG_RS21680 or EFEG_RS10575 or EFEG_RS16010 or EFEG_RS11025 or EFEG_RS14200 or EFEG_RS12030 or EFEG_RS09195)

82. Glycyl-L-proline transport via ABC system
   ATP [cytosol] + Glycylproline [extracellular space] + H2O [cytosol] => ADP [cytosol] + Glycylproline [cytosol] + H+ [cytosol] + phosphate [cytosol]
   Genes: (EFEG_RS0105865 or EFEG_RS16285) or (EFEG_RS16275 or EFEG_RS10560) or (EFEG_RS0105870 or EFEG_RS16290) or (EFEG_RS17215 or EFEG_RS16270 or EFEG_RS0105990 or EFEG_RS21415 or EFEG_RS21950 or EFEG_RS21680 or EFEG_RS16200 or EFEG_RS20410 or EFEG_RS19080 or EFEG_RS14200 or EFEG_RS11025 or EFEG_RS10575 or EFEG_RS16010 or EFEG_RS12030 or EFEG_RS09195)

83. Glycyl-L-tyrosine transport via ABC system
   ATP [cytosol] + Glycyl-L-tyrosine [extracellular space] + H2O [cytosol] => ADP [cytosol] + Glycyl-L-tyrosine [cytosol] + H+ [cytosol] + phosphate [cytosol]
   Genes: (EFEG_RS0105865 or EFEG_RS16285) or (EFEG_RS10560 or EFEG_RS16275) or (EFEG_RS0105870 or EFEG_RS16290) or (EFEG_RS09195 or EFEG_RS12030 or EFEG_RS11025 or EFEG_RS14200 or EFEG_RS10575 or EFEG_RS16010 or EFEG_RS0105990 or EFEG_RS16270 or EFEG_RS21415 or EFEG_RS21950 or EFEG_RS21680 or EFEG_RS16200 or EFEG_RS20410 or EFEG_RS19080 or EFEG_RS17215)

84. Glycine Reversible Transport via Proton Symport
   Glycine [extracellular space] + H+ [extracellular space] <=> Glycine [cytosol] + H+ [cytosol]
   Genes: 565643.5.2471_7.peg

85. guanine transport in via proton symport
   Guanine [extracellular space] + H+ [extracellular space] => Guanine [cytosol] + H+ [cytosol]

86. H2O Transport via Diffusion
   H2O [extracellular space] <=> H2O [cytosol]

87. Heme transport via ABC system, EC 3.6.3.41
   ATP [cytosol] + H2O [cytosol] + Protoheme [extracellular space] => ADP [cytosol] + H+ [cytosol] + Protoheme [cytosol] + phosphate [cytosol]

88. Mercury (Hg+2) ABC transporter
   ATP [cytosol] + H2O [cytosol] + Hg2+ [cytosol] => ADP [cytosol] + H+ [cytosol] + Hg2+ [extracellular space] + phosphate [cytosol]
   Genes: EFEG_RS13110 or EFEG_RS13735 or EFEG_RS10725 or EFEG_RS18875 or EFEG_RS11255

89. L-histidine reversible transport via proton symport
   H+ [extracellular space] + L-histidine [extracellular space] <=> H+ [cytosol] + L-histidine [cytosol]

90. Hydroxymethylpyrimidine transport via ABC
   4-Amino-5-hydroxymethyl-2-methylpyrimidine [extracellular space] + ATP [cytosol] + H2O [cytosol] => 4-Amino-5-hydroxymethyl-2-methylpyrimidine [cytosol] + ADP [cytosol] + H+ [cytosol] + phosphate [cytosol]
   Genes: 565643.5.1533_28.peg or 565643.5.1535_26.peg

91. Hypoxanthine Transport
   Hypoxanthine [extracellular space] <=> Hypoxanthine [cytosol]
   Genes: EFEG_RS15580 or EFEG_RS10050

92. L-isoleucine reversible transport via proton symport
   H+ [extracellular space] + L-isoleucine [extracellular space] <=> H+ [cytosol] + L-isoleucine [cytosol]
   Genes: EFEG_RS08550

93. Transport of L-Isoleucine  via Sodium Symport
   L-isoleucine [extracellular space] + Sodium [extracellular space] => L-isoleucine [cytosol] + Sodium [cytosol]
   Genes: 565643.5.372_27.peg

94. Lactulose transport via proton symport
   H+ [extracellular space] + Lactulose [extracellular space] <=> H+ [cytosol] + Lactulose [cytosol]

95. Lactose transport via PEP:Pyr PTS, EC 2.8.3.1
   Lactose [extracellular space] + Phosphoenolpyruvate [cytosol] => Lactose 6-phosphate [cytosol] + Pyruvate [cytosol]
   Genes: EFEG_RS12360 or EFEG_RS12365 or EFEG_RS12360

96. L-leucine reversible transport via proton symport
   H+ [extracellular space] + L-leucine [extracellular space] <=> H+ [cytosol] + L-leucine [cytosol]
   Genes: EFEG_RS08550

97. Transport of L-Leucine via Sodium Symport
   L-leucine [extracellular space] + Sodium [extracellular space] => L-leucine [cytosol] + Sodium [cytosol]
   Genes: 565643.5.372_27.peg

98. L-lysine reversible transport via proton symport
   H+ [extracellular space] + L-lysine [extracellular space] <=> H+ [cytosol] + L-lysine [cytosol]
   Genes: 565643.5.368_27.peg or 565643.5.369_25.peg

99. L-Lactate Reversible Transport via Proton Symport
   H+ [extracellular space] + L-lactate [extracellular space] <=> H+ [cytosol] + L-lactate [cytosol]

100. maltohexaose transport via ABC system
   ATP [cytosol] + H2O [cytosol] + Maltohexaose [extracellular space] => ADP [cytosol] + H+ [cytosol] + Maltohexaose [cytosol] + phosphate [cytosol]
   Genes: EFEG_RS18605 or EFEG_RS18600 or EFEG_RS18610

101. Maltotriose transport via ABC system, EC 3.6.3
   ATP [cytosol] + H2O [cytosol] + maltotriose [extracellular space] => ADP [cytosol] + H+ [cytosol] + maltotriose [cytosol] + phosphate [cytosol]
   Genes: unknown gene and EFEG_RS18610 and EFEG_RS18600 and EFEG_RS18605

102. maltose transport via ABC system, EC 3.6.3.19
   ATP [cytosol] + H2O [cytosol] + Maltose [extracellular space] => ADP [cytosol] + H+ [cytosol] + Maltose [cytosol] + phosphate [cytosol]
   Genes: (EFEG_RS07480 and EFEG_RS07490 and EFEG_RS07485) or EFEG_RS10430 or (EFEG_RS18610 and EFEG_RS18605 and EFEG_RS18600)

103. maltose transport via PEP:Pyr PTS
   Maltose [extracellular space] + Phosphoenolpyruvate [cytosol] => Maltose 6-phosphate [cytosol] + Pyruvate [cytosol]
   Genes: unknown gene and (EFEG_RS09350 or EFEG_RS10335) and (EFEG_RS10335 or EFEG_RS09350) and EFEG_RS11475

104. L-malate reversible transport via proton symport
   H+ [extracellular space] + L-malate [extracellular space] <=> H+ [cytosol] + L-malate [cytosol]

105. mannose transport via ABC transporter
   ATP [cytosol] + H2O [cytosol] + D-Mannose [extracellular space] => ADP [cytosol] + H+ [cytosol] + D-Mannose [cytosol] + phosphate [cytosol]

106. D-mannose transport via PEP:Pyr PTS
   D-Mannose [extracellular space] + Phosphoenolpyruvate [cytosol] => D-Mannose 6-phosphate [cytosol] + Pyruvate [cytosol]
   Genes: (EFEG_RS20755 or EFEG_RS15955 or EFEG_RS09375 or EFEG_RS16785) or ((EFEG_RS16780 or EFEG_RS09380 or EFEG_RS20760 or EFEG_RS15960) and EFEG_RS11475 and (EFEG_RS15965 or EFEG_RS0105895 or EFEG_RS09390 or EFEG_RS12630 or EFEG_RS20765 or EFEG_RS09385) and unknown gene and (EFEG_RS09385 or EFEG_RS15975 or EFEG_RS20770))

107. L-methionyl-L-alanine transport via ABC system
   ATP [cytosol] + H2O [cytosol] + L-methionyl-L-alanine [extracellular space] => ADP [cytosol] + H+ [cytosol] + L-methionyl-L-alanine [cytosol] + phosphate [cytosol]
   Genes: (EFEG_RS0105865 or EFEG_RS16285) or (EFEG_RS16275 or EFEG_RS10560) or (EFEG_RS0105870 or EFEG_RS16290) or (EFEG_RS0105990 or EFEG_RS16270 or EFEG_RS21950 or EFEG_RS21415 or EFEG_RS20410 or EFEG_RS16200 or EFEG_RS21680 or EFEG_RS19080 or EFEG_RS17215 or EFEG_RS09195 or EFEG_RS12030 or EFEG_RS14200 or EFEG_RS11025 or EFEG_RS10575 or EFEG_RS16010)

108. D-methionine transport via ABC system
   ATP [cytosol] + H2O [cytosol] + D-Methionine [extracellular space] => ADP [cytosol] + H+ [cytosol] + D-Methionine [cytosol] + phosphate [cytosol]
   Genes: (EFEG_RS16710 or EFEG_RS08220 or EFEG_RS07095 or WP_002364463.1) and (EFEG_RS08225 or EFEG_RS07100) and unknown gene

109. L-methionine S-oxide transport via ABC system
   ATP [cytosol] + H2O [cytosol] + L-Methionine Sulfoxide [extracellular space] => ADP [cytosol] + H+ [cytosol] + L-Methionine Sulfoxide [cytosol] + phosphate [cytosol]
   Genes: (EFEG_RS07100 or EFEG_RS08225) and unknown gene and (EFEG_RS08220 or EFEG_RS07095 or WP_002364463.1 or EFEG_RS16710)

110. L-methionine R-oxide transport via ABC system
   ATP [cytosol] + H2O [cytosol] + L-methionine-R-sulfoxide [extracellular space] => ADP [cytosol] + H+ [cytosol] + L-methionine-R-sulfoxide [cytosol] + phosphate [cytosol]
   Genes: (EFEG_RS08220 or EFEG_RS07095 or WP_002364463.1 or EFEG_RS16710) and unknown gene and (EFEG_RS08225 or EFEG_RS07100)

111. L-methionine transport via ABC system
   ATP [cytosol] + H2O [cytosol] + L-methionine [extracellular space] => ADP [cytosol] + H+ [cytosol] + L-methionine [cytosol] + phosphate [cytosol]
   Genes: 565643.5.111_25.peg or 565643.5.112_24.peg or 565643.5.120_28.peg or 565643.5.121_27.peg or 565643.5.122_26.peg or 565643.5.2026_25.peg or 565643.5.2028_23.peg or 565643.5.2467_23.peg or 565643.5.339_25.peg or 565643.5.340_24.peg or 565643.5.341_23.peg

112. Menaquinone Secretion/ Uptake (Menaquinone 8)
   Menaquinone 8 [cytosol] <=> Menaquinone 8 [extracellular space]

113. mannitol transport via PEP:Pyr PTS
   D-Mannitol [extracellular space] + Phosphoenolpyruvate [cytosol] => D-Mannitol 1-phosphate [cytosol] + Pyruvate [cytosol]
   Genes: (EFEG_RS12840 or EFEG_RS12860) and (EFEG_RS12860 or EFEG_RS12840) and EFEG_RS11475 and unknown gene and (EFEG_RS12850 or EFEG_RS12835)

114. manganese transport via ABC system, EC 3.6.3.35
   ATP [cytosol] + H2O [cytosol] + Mn2+ [extracellular space] => ADP [cytosol] + H+ [cytosol] + Mn2+ [cytosol] + phosphate [cytosol]
   Genes: unknown gene and (EFEG_RS12025 or EFEG_RS07065) and (EFEG_RS07070 or EFEG_RS12020) and (EFEG_RS12015 or EFEG_RS07075)

115. manganese transport in via proton symport
   H+ [extracellular space] + Mn2+ [extracellular space] => H+ [cytosol] + Mn2+ [cytosol]
   Genes: EFEG_RS20535 or EFEG_RS17200

116. Menaquinone 7 secretion
   Menaquinone 7 [cytosol] => Menaquinone 7 [extracellular space]

117. Transport of Thf, Extracellular
   5-Methyltetrahydrofolate [cytosol] => 5-Methyltetrahydrofolate [extracellular space]

118. Nicotinic acid transport in via ABC transporter
   ATP [cytosol] + H2O [cytosol] + Nicotinate [extracellular space] => ADP [cytosol] + H+ [cytosol] + Nicotinate [cytosol] + phosphate [cytosol]
   Genes: 565643.5.1021.peg

119. Sodium Proton Antiporter (H:Na Is 1:1)
   H+ [extracellular space] + Sodium [cytosol] <=> H+ [cytosol] + Sodium [extracellular space]
   Genes: (EFEG_RS19390 or EFEG_RS13120) or ((EFEG_RS13120 or EFEG_RS19390) and (WP_002364855.1 or WP_002393698.1))

120. Transport of Ammonium ion, EC 3.2.1.18
   Ammonium [extracellular space] <=> Ammonium [cytosol]

121. NMN permease
   NMN [extracellular space] => NMN [cytosol]
   Genes: 565643.5.1204_8.peg

122. O2 transport in via diffusion
   O2 [extracellular space] => O2 [cytosol]

123. Lead (Pb+2) ABC transporter
   ATP [cytosol] + H2O [cytosol] + Lead [cytosol] => ADP [cytosol] + H+ [cytosol] + Lead [extracellular space] + phosphate [cytosol]
   Genes: EFEG_RS18875 or EFEG_RS11255 or EFEG_RS13110 or EFEG_RS13735 or EFEG_RS10725

124. phosphate transport via ABC system, EC 3.6.3.27
   ATP [cytosol] + H2O [cytosol] + phosphate [extracellular space] => ADP [cytosol] + H+ [cytosol] + 2 phosphate [cytosol]
   Genes: (EFEG_RS20245 or EFEG_RS20240) and EFEG_RS20255 and EFEG_RS20250 and EFEG_RS20260

125. Transport of Orthophosphate, EC 3.2.1.18
   H+ [extracellular space] + phosphate [extracellular space] <=> H+ [cytosol] + phosphate [cytosol]
   Genes: EFEG_RS08010

126. Pantothenate transport via ECF transporter
   ATP [cytosol] + H2O [cytosol] + (R)-Pantothenate [extracellular space] => ADP [cytosol] + H+ [cytosol] + phosphate [cytosol] + (R)-Pantothenate [cytosol]

127. Diphosphate export via proton symport
   H+ [cytosol] + Diphosphate [cytosol] => H+ [extracellular space] + Diphosphate [extracellular space]
   Genes: EFEG_RS08010

128. L-proline transport via ABC system
   ATP [cytosol] + H2O [cytosol] + L-proline [extracellular space] => ADP [cytosol] + H+ [cytosol] + phosphate [cytosol] + L-proline [cytosol]
   Genes: EFEG_RS11655 or EFEG_RS11650

129. Putrescine-ABC transport, EC 3.6.3.31
   ATP [cytosol] + H2O [cytosol] + Putrescine [extracellular space] => ADP [cytosol] + H+ [cytosol] + phosphate [cytosol] + Putrescine [cytosol]
   Genes: (EFEG_RS17970 or EFEG_RS13845) and unknown genes and (EFEG_RS13850 or EFEG_RS17960) and (EFEG_RS13855 or EFEG_RS17955) and unknown gene and (EFEG_RS17965 or EFEG_RS13860)

130. Pyridoxamine transport via ECF transporter
   ATP [cytosol] + H2O [cytosol] + Pyridoxamine [extracellular space] => ADP [cytosol] + H+ [cytosol] + phosphate [cytosol] + Pyridoxamine [cytosol]

131. Pyridoxine transport via ECF transporter
   ATP [cytosol] + H2O [cytosol] + Pyridoxine [extracellular space] => ADP [cytosol] + H+ [cytosol] + phosphate [cytosol] + Pyridoxine [cytosol]

132. Pyridoxal transport via ECF transporter
   ATP [cytosol] + H2O [cytosol] + Pyridoxal [extracellular space] => ADP [cytosol] + H+ [cytosol] + phosphate [cytosol] + Pyridoxal [cytosol]

133. Ubiquinone-8 uptake via ABC transporter
   ATP [cytosol] + H2O [cytosol] + Ubiquinone-8 [extracellular space] => ADP [cytosol] + H+ [cytosol] + phosphate [cytosol] + Ubiquinone-8 [cytosol]

134. beta-glucuronidase reaction product export R406
   R406 [cytosol] => R406 [extracellular space]

135. R788 (Fostamatinib) transport in via proton symport
   H+ [extracellular space] + R788 (Fostamatinib) [extracellular space] => H+ [cytosol] + R788 (Fostamatinib) [cytosol]

136. riboflavin transport in via proton symport
   H+ [extracellular space] + Riboflavin [extracellular space] => H+ [cytosol] + Riboflavin [cytosol]
   Genes: EFEG_RS19230

137. Postulated Transport Reaction
   Riboflavin [extracellular space] <=> Riboflavin [cytosol]
   Genes: 565643.5.2727.peg

138. Riboflavin Transport (ATP Dependent)
   ATP [cytosol] + H2O [cytosol] + Riboflavin [extracellular space] => ADP [cytosol] + H+ [cytosol] + phosphate [cytosol] + Riboflavin [cytosol]
   Genes: 565643.5.2096.peg

139. salicin transport via PEP:Pyr PTS
   Phosphoenolpyruvate [cytosol] + Salicin [extracellular space] => Pyruvate [cytosol] + Salicin 6-phosphate [cytosol]
   Genes: EFEG_RS11475 and (EFEG_RS19540 or EFEG_RS13615 or EFEG_RS13240) and (EFEG_RS13240 or EFEG_RS19540 or EFEG_RS13615) and (EFEG_RS13615 or EFEG_RS19540 or EFEG_RS13240) and unknown gene

140. D sorbitol transport via PEPPyr PTS
   Phosphoenolpyruvate [cytosol] + D-glucitol [extracellular space] => Pyruvate [cytosol] + D-Sorbitol 6-phosphate [cytosol]
   Genes: EFEG_RS09610 and EFEG_RS09615 and unknown gene and EFEG_RS11475 and EFEG_RS09605

141. L-serine reversible transport via proton symport
   H+ [extracellular space] + L-serine [extracellular space] <=> H+ [cytosol] + L-serine [cytosol]

142. sulfate transport in via proton symport
   H+ [extracellular space] + sulfate [extracellular space] <=> H+ [cytosol] + sulfate [cytosol]
   Genes: WP_002355804.1 or EFEG_RS15805 or EFEG_RS10515

143. spermidine transport via ABC system, EC 3.6.3.31
   ATP [cytosol] + H2O [cytosol] + Spermidine [extracellular space] => ADP [cytosol] + H+ [cytosol] + phosphate [cytosol] + Spermidine [cytosol]
   Genes: (EFEG_RS17955 or EFEG_RS13855) and unknown gene and (EFEG_RS17965 or EFEG_RS13860) and unknown gene and (EFEG_RS17960 or EFEG_RS13850) and (EFEG_RS13845 or EFEG_RS17970) and unknown gene

144. succinate transport via proton symport
   H+ [extracellular space] + Succinate [extracellular space] <=> H+ [cytosol] + Succinate [cytosol]

145. sucrose transport via PEP:Pyr PTS, EC 2.7.1.69
   Phosphoenolpyruvate [cytosol] + Sucrose [extracellular space] => Pyruvate [cytosol] + Sucrose 6-phosphate [cytosol]
   Genes: (EFEG_RS07975 or EFEG_RS19510) and unknown gene and EFEG_RS11475 and (EFEG_RS07975 or EFEG_RS19510)

146. Tetrahydrofolate secretion
   5,6,7,8-Tetrahydrofolate [cytosol] => 5,6,7,8-Tetrahydrofolate [extracellular space]

147. thiamine transport via ABC system
   ATP [cytosol] + H2O [cytosol] + Thiamin [extracellular space] => ADP [cytosol] + H+ [cytosol] + phosphate [cytosol] + Thiamin [cytosol]
   Genes: 565643.5.1894.peg

148. Thiamine Transport in via Proton Antiport
   H+ [cytosol] + Thiamin [extracellular space] <=> H+ [extracellular space] + Thiamin [cytosol]
   Genes: EFEG_RS17015

149. L-threonine reversible transport via proton symport
   H+ [extracellular space] + L-threonine [extracellular space] <=> H+ [cytosol] + L-threonine [cytosol]

150. Trimethylamine N-oxide transport via proton symport, reversible
   H+ [extracellular space] + Trimethylamine N-oxide [extracellular space] <=> H+ [cytosol] + Trimethylamine N-oxide [cytosol]

151. Trimethylamine transport via proton symport, reversible
   H+ [extracellular space] + trimethylamine [extracellular space] <=> H+ [cytosol] + trimethylamine [cytosol]

152. trehalose transport via PEP:Pyr PTS, EC 2.7.1.69
   Phosphoenolpyruvate [cytosol] + Trehalose [extracellular space] => Pyruvate [cytosol] + alpha,alpha-Trehalose 6-phosphate [cytosol]
   Genes: EFEG_RS07440 and EFEG_RS11475 and EFEG_RS07440 and unknown gene

153. L-tryptophan reversible transport via proton symport
   H+ [extracellular space] + L-tryptophan [extracellular space] <=> H+ [cytosol] + L-tryptophan [cytosol]

154. Tyramine transport in via proton symport reversible
   H+ [extracellular space] + Tyramine [extracellular space] <=> H+ [cytosol] + Tyramine [cytosol]

155. L-tyrosine reversible transport via proton symport
   H+ [extracellular space] + L-tyrosine [extracellular space] <=> H+ [cytosol] + L-tyrosine [cytosol]
   Genes: 565643.5.1307.peg

156. uracil transport in via proton symport
   H+ [extracellular space] + uracil [extracellular space] => H+ [cytosol] + uracil [cytosol]
   Genes: EFEG_RS17015 or (EFEG_RS20070 or WP_002357410.1)

157. L-valine reversible transport via proton symport
   H+ [extracellular space] + L-valine [extracellular space] <=> H+ [cytosol] + L-valine [cytosol]
   Genes: EFEG_RS08550

158. L-Valine Transport in via Sodium Symport
   Sodium [extracellular space] + L-valine [extracellular space] => Sodium [cytosol] + L-valine [cytosol]
   Genes: 565643.5.372_27.peg

159. xanthine transport in via proton symport
   H+ [extracellular space] + Xanthine [extracellular space] => H+ [cytosol] + Xanthine [cytosol]
   Genes: 565643.5.224.peg or 565643.5.284.peg

160. zinc transport via ABC system, EC 3.6.3.5
   ATP [cytosol] + H2O [cytosol] + Zinc [extracellular space] => ADP [cytosol] + H+ [cytosol] + phosphate [cytosol] + Zinc [cytosol]
   Genes: EFEG_RS09215 and EFEG_RS09225 and (EFEG_RS09220 or EFEG_RS11135)

161. Major Facilitator (Mfs) Tcdb:2.A.18.6.3
   L-glutamate [extracellular space] + Sodium [extracellular space] => L-glutamate [cytosol] + Sodium [cytosol]
   Genes: EFEG_RS12950

162. Major Facilitator(MFS) TCDB:2.A.1.14.6
   Chloride [extracellular space] <=> Chloride [cytosol]
   Genes: EFEG_RS15820

163. 7-Aminoclonazepam transport, reversible, hypothetical reaction
   7-Aminoclonazepam [extracellular space] <=> 7-Aminoclonazepam [cytosol]

164. 7-Amino Nitrozepam transport, reversible, hypothetical reaction
   7-Amino Nitrozepam [extracellular space] <=> 7-Amino Nitrozepam [cytosol]

165. Chloramphenicol transport, reversible, hypothetical reaction
   Chloramphenicol [extracellular space] <=> Chloramphenicol [cytosol]

166. Clonazepam transport, reversible, hypothetical reaction
   Clonazepam [extracellular space] <=> Clonazepam [cytosol]

167. Nitrosochloramphenicol transport, reversible, hypothetical reaction
   Nitrosochloramphenicol [extracellular space] <=> Nitrosochloramphenicol [cytosol]

168. Nitrazepam transport, reversible, hypothetical reaction
   Nitrazepam, Benzalin, Neozepam [extracellular space] <=> Nitrazepam, Benzalin, Neozepam [cytosol]

169. Copper transport via ABC system, EC 3.6.3.4
   ATP [cytosol] + Cu2+ [extracellular space] + H2O [cytosol] => ADP [cytosol] + Cu2+ [cytosol] + H+ [cytosol] + phosphate [cytosol]
   Genes: EFEG_RS13110 or EFEG_RS10725 or WP_002364734.1 or EFEG_RS13735 or WP_002364987.1 or EFEG_RS18875 or EFEG_RS11255

170. Copper export via ATPase, EC 3.6.3, 3.6.3.4
   ATP [cytosol] + Cu2+ [cytosol] + H2O [cytosol] => ADP [cytosol] + Cu2+ [extracellular space] + H+ [cytosol] + phosphate [cytosol]
   Genes: EFEG_RS13110 or WP_002364987.1 or EFEG_RS13735 or WP_002364734.1 or EFEG_RS10725 or EFEG_RS18875 or EFEG_RS11255

171. potassium transport via uniport reversible (facilitated diffusion)
   potassium [extracellular space] <=> potassium [cytosol]

172. potassium proton antiporter irreversible
   H+ [extracellular space] + potassium [cytosol] => H+ [cytosol] + potassium [extracellular space]
   Genes: EFEG_RS13125 or EFEG_RS15155

173. ammonium transport out via K+ antiport
   potassium [cytosol] + Ammonium [extracellular space] => potassium [extracellular space] + Ammonium [cytosol]
   Genes: EFEG_RS12200

174. magnesium transport via ABC system, EC 3.6.3.2
   ATP [cytosol] + H2O [cytosol] + magnesium [extracellular space] => ADP [cytosol] + H+ [cytosol] + magnesium [cytosol] + phosphate [cytosol]

175. magnesium transport in/out via permease (no H+)
   magnesium [cytosol] <=> magnesium [extracellular space]
   Genes: EFEG_RS09780

176. D-ribose transport out via ABC system
   ATP [cytosol] + H2O [cytosol] + D-ribose [cytosol] => ADP [cytosol] + H+ [cytosol] + phosphate [cytosol] + D-ribose [extracellular space]
   Genes: unknown genes and EFEG_RS15605

177. D-ribose transport via ABC system, EC 3.6.3.17
   ATP [cytosol] + H2O [cytosol] + D-ribose [extracellular space] => ADP [cytosol] + H+ [cytosol] + phosphate [cytosol] + D-ribose [cytosol]
   Genes: unknown genes and EFEG_RS15605) or EFEG_RS15600

Subsystem: Transport, extracellular